Valine, leucine and isoleucine degradation - Streptococcus suis 98HAH33 (serotype 2)
KEGG pathway ssv00280
Organism: Streptococcus suis 98HAH33 (serotype 2) (Prokaryotes > Bacteria > Bacilli > Streptococcus)
Genes are placed on KEGG's reference pathway by orthology. The organism may not use every step.
Only part of this genome's gene assignments is listed here.
Class: Metabolism > Amino acid metabolism

Reactions
* L-Leucine <=> 4-Methyl-2-oxopentanoate. L-Leucine + 2-Oxoglutarate <=> 4-Methyl-2-oxopentanoate + L-Glutamate (R01090, EC 2.6.1.42). Catalysed by branched-chain amino acid aminotransferase: SSU98_0769.
* Enzyme N6-(dihydrolipoyl)lysine => Enzyme N6-(lipoyl)lysine. Enzyme N6-(dihydrolipoyl)lysine + NAD+ <=> Enzyme N6-(lipoyl)lysine + NADH + H+ (R07618, EC 1.8.1.4). Catalysed by dihydrolipoyl dehydrogenase: SSU98_1837.
* Acetyl-CoA <=> Acetoacetyl-CoA. 2 Acetyl-CoA <=> CoA + Acetoacetyl-CoA (R00238, EC 2.3.1.9). Catalysed by acetyl-CoA C-acetyltransferase: SSU98_1651.
* Acetyl-CoA + Acetoacetyl-CoA => (S)-3-Hydroxy-3-methylglutaryl-CoA. (S)-3-Hydroxy-3-methylglutaryl-CoA + CoA <=> Acetyl-CoA + H2O + Acetoacetyl-CoA (R01978, EC 2.3.3.10). Catalysed by hydroxymethylglutaryl-CoA synthase: SSU98_1652.
* L-Valine <=> 3-Methyl-2-oxobutanoic acid. L-Valine + 2-Oxoglutarate <=> 3-Methyl-2-oxobutanoic acid + L-Glutamate (R01214, EC 2.6.1.42). Catalysed by branched-chain amino acid aminotransferase: SSU98_0769.
* L-Isoleucine <=> (S)-3-Methyl-2-oxopentanoic acid. L-Isoleucine + 2-Oxoglutarate <=> (S)-3-Methyl-2-oxopentanoic acid + L-Glutamate (R02199, EC 2.6.1.42). Catalysed by branched-chain amino acid aminotransferase: SSU98_0769.
